907262.3 (emmamglass/bacterialvaginosis_interactions), a genome-scale metabolic model of Gardnerella vaginalis 41V: subsystems with one or two reactions
The model file names no subsystems; reactions are grouped by the subsystem or pathway that their identifiers have in BiGG, VMH, KEGG or MetaCyc, so a group may be only a fragment of its pathway.
The model names genes by KEGG entries, such as lmoi:VV02_08280. These are probably homologs, not this organism's own genes.

Limonene and pinene degradation
- (4S,7R)-4-Isopropenyl-7-methyl-2-oxo-oxepanone + H2O → (3S)-6-Hydroxy-3-isopropenyl-heptanoate + H+ in the cytosol. 4-isopropenyl-7-methyloxepan-2-one lactonohydrolase (EC 3.1.1.83), encoded by lmoi:VV02_08280.

Caprolactam degradation
- 2-Oxepanone + H2O → 6-Hydroxyhexanoate + H+ in the cytosol. epsilon-Caprolactone lactonohydrolase (EC 3.1.1.-, 3.1.1.17), encoded by lmoi:VV02_08280.

Biotin metabolism
- BIOT + ATP → Biotinyl-5-AMP + PPi in the cytosol. Biotin:CoA ligase (AMP-forming) (EC 6.2.1.11, 6.3.4.10, 6.3.4.11), encoded by gvg:HMPREF0421_20364 or dga:DEGR_01000.
- Apo-[carboxylase] + Biotinyl-5-AMP ⇌ AMP + 2 H+ + Holo-[carboxylase] in the cytosol. Biotinyl-5'-AMP:apo-[carboxylase] ligase (AMP-forming) (EC 6.3.4.10, 6.3.4.11, 6.3.4.15), encoded by gvg:HMPREF0421_20364 or dga:DEGR_01000.

Butirosin and neomycin biosynthesis
- FMN + NADPH + H+ ⇌ FMNH2 + NADP in the cytosol. FMN reductase (EC 1.5.1.-, 1.5.1.29, 1.5.1.38), encoded by gvg:HMPREF0421_20229.

Methane metabolism
- Glyceraldehyde3-phosphate + Glycerone-phosphate ⇌ D-fructose-1,6-bisphosphate in the cytosol. Fructose-Bisphosphate Aldolase, Putative (EC 4.1.2.13), encoded by gvg:HMPREF0421_20056.
- CO2 + 3 H+ + Reducedferredoxin ⇌ CO + H2O + Oxidizedferredoxin in the cytosol. carbon-monoxide,water:ferredoxin oxidoreductase (EC 1.2.7.4), encoded by cthm:CFE_0172.

molybdenum cofactor biosynthesis
- Molybdate + 5'-O-{[({[(5aR,8R,9aR)-2-amino-4-oxo-6-sulfanyl-7-sulfido-3,5,5a,8,9a,10-hexahydro-4H-pyrano[3,2-g]pteridin-8-yl]methoxy}phosphinato)oxy]phosphinato}adenosine + H+ ⇌ Mo-molybdopterin + H2O + AMP in the cytosol. Adenylyl-Molybdopterin:Molybdate Molybdate Transferase (Amp-Forming) (EC 2.10.1.1), encoded by aai:AARI_04680 or iva:Isova_2221.

Glycosphingolipid biosynthesis - ganglio series
- GM2 + H2O ⇌ N-Acetyl-beta-D-galactosamine + GM3 in the cytosol. N-Acetyl-D-galactosaminyl-(N-acetylneuraminyl)-D-galactosyl-D- glucosylceramide N-acetylhexosaminohydrolase (EC 3.2.1.52), encoded by acel:acsn021_26320 or lbw:C3V36_11690 or gdj:Gdia_1396.

Sulfur metabolism
- Alkanesulfonate + O2 + FMNH2 ⇌ Sulfite + RCHO + H2O + FMN in the cytosol. alkanesulfonate, reduced-FMN:oxygen oxidoreductase (EC 1.14.14.5), encoded by pam:PANA_1376.

cyanate degradation
- H+ + H2CO3 ⇌ H2O + CO2 in the cytosol. Carbonic acid hydro-lyase (EC 4.2.1.1), encoded by gvh:HMPREF9231_0030 or cyp:PCC8801_0975.

Biosynthesis of ansamycins
- Aminofructose 6-phosphate + ribose-5-phosphate ⇌ Iminoerythrose 4-phosphate + Sedoheptulose7-phosphate in the cytosol. 1-deoxy-1-imino-D-erythrose 4-phosphate synthase (EC 2.2.1.1), encoded by gva:HMPREF0424_0902 or apv:Apar_0129.

ribose phosphorylation
- Ribose ⇌ beta-D-Ribofuranose in the cytosol. D-Ribose Pyranase (EC 5.-.-.-, 5.4.99.-, 5.4.99.62), encoded by gvg:HMPREF0421_20201.

Chloroalkane and chloroalkene degradation
- Ethyne + H2O + ATP + H+ + Reducedferredoxin ⇌ Ethylene + ADP + Phosphate + Oxidizedferredoxin in the cytosol. Reduced Ferredoxin:Acetylene Oxidoreductase (Atp-Hydrolysing) (EC 1.18.6.1), encoded by cyp:PCC8801_1785.
- cis-3-Chloro-2-propene-1-ol + NAD ⇌ cis-3-Chloroallyl aldehyde + NADH + H+ in the cytosol. cis-3-Chloro-2-propene-1-ol:NAD+ oxidoreductase (EC 1.1.1.1), encoded by gvh:HMPREF9231_0240 or gvg:HMPREF0421_20841.

Chlorocyclohexane and chlorobenzene degradation
- Chloroacetic acid + H2O ⇌ Cl- + Glycolate + H+ in the cytosol. Chloroacetic acid halidohydrolase (EC 3.8.1.2, 3.8.1.3), encoded by gvh:HMPREF9231_0881.

superpathway of seleno-compound metabolism
- O-Acetyl-L-serine + Selenide ⇌ Selenocysteine + Acetate in the cytosol. O3-Acetyl-L-serine acetate-lyase (adding hydrogen sulfide) (EC 2.5.1.47), encoded by gvh:HMPREF9231_0553 or pfla:Pflav_073950.

Butanoate metabolism
- 4-Oxobutanoate + NADH + H+ ⇌ 4-Hydroxybutanoate + NAD in the cytosol. 4-Hydroxybutanoate:NAD+ oxidoreductase (EC 1.1.1.61, 1.2.1.16), encoded by gvg:HMPREF0421_21009.
- Butanal + NAD + CoA ⇌ NADH + H+ + Butyryl-CoA in the cytosol. butanal dehydrogenase (EC 1.2.1.10, 1.2.1.57, 1.2.1.87), encoded by gvh:HMPREF9231_0240.

Cyanoamino acid metabolism
- H2O + (R)-Prunasin ⇌ Mandelonitrile + ALPHA-D-GLUCOSE in the cytosol. (R)-Prunasin beta-D-glucohydrolase (EC 3.2.1.118), encoded by noa:BKM31_32915.
- (R)-Prunasin + ALPHA-D-GLUCOSE ⇌ (R)-Amygdalin + H2O in the cytosol. amygdalin beta-glucosidase (EC 3.2.1.117), encoded by noa:BKM31_32915.

Phenylpropanoid biosynthesis
- beta-D-Glucosyl-2-coumarinate + H2O ⇌ 2-Coumarinate + beta-D-Glucose in the cytosol. Beta-D-Glucosyl-2-Coumarinate Glucohydrolase (EC 3.2.1.21), encoded by noa:BKM31_32915.

Steroid hormone biosynthesis
- Estrone 3-sulfate + H2O → Estrone + Sulfate + H+ in the cytosol. Estrone 3-sulfate sulfohydrolase (EC 3.1.6.1, 3.1.6.2), encoded by vir:X953_15095.

Inositol phosphate metabolism
- Inositol 1-phosphate + H2O → Phosphate + L-Inositol in the cytosol. 1D-myo-Inositol 1-phosphate phosphohydrolase (EC 3.1.3.25), encoded by gvg:HMPREF0421_20796.
- Inositol 4-phosphate + H2O → Phosphate + L-Inositol in the cytosol. 1D-myo-Inositol 4-phosphate phosphohydrolase (EC 3.1.3.25), encoded by gvg:HMPREF0421_20796.

Biosynthesis of unsaturated fatty acids
- 3-Oxostearoyl-CoA + NADPH + H+ ⇌ 3-Hydroxystearoyl-CoA + NADP in the cytosol. rxn07573 (EC 1.1.1.-), encoded by gvh:HMPREF9231_0565 or dwd:DSCW_59060.

Citrate cycle (TCA cycle)
- Q + Succinate ⇌ QH2 + Fumarate in the cytosol. Complex_II (EC 1.3.5.1), encoded by gvh:HMPREF9231_0611 or gvg:HMPREF0421_20564.
- L-Malate ⇌ H2O + Fumarate in the cytosol. Fumarate Hydratase (EC 4.2.1.2), encoded by ccv:CCV52592_0433.

Aminoacyl-tRNA biosynthesis
- Glu-tRNA(Gln) + H2O + ATP + L-Glutamine ⇌ Gln-tRNA(Gln) + ADP + Phosphate + L-Glutamate + H+ in the cytosol. Glu-Trna(Gln):L-Glutamine Amido-Ligase(Adp-Forming) (EC 6.3.5.7), encoded by gvg:HMPREF0421_20064 or gvg:HMPREF0421_20063 or gvg:HMPREF0421_20065.
- Asn-tRNA(Asn) + ADP + Phosphate + L-Glutamate + 2 H+ ⇌ Asp-tRNA(Asn) + H2O + ATP + L-Glutamine in the cytosol. Asp-tRNA(Asn):L-glutamine amido-ligase (ADP-forming) (EC 6.3.5.6), encoded by gvg:HMPREF0421_20064 or gvg:HMPREF0421_20063 or gvg:HMPREF0421_20065.

lactose degradation II
- 3-Ketolactose + H2O ⇌ 3-Keto-beta-D-galactose + beta-D-Glucose in the cytosol. 3-Ketolactose Hydrolase (EC 3.2.1.23), encoded by nao:Y958_30200 or alus:STSP2_02529 or gvg:HMPREF0421_20100 or tit:Thit_0052.

Styrene degradation
- Acrylamide + H2O → Acrylate + NH3 in the cytosol. Acrylamidase (EC 3.5.1.4), encoded by lagg:B0E33_10030 or vei:Veis_0353.

Tryptophan metabolism
- Indole-3-acetamide + H2O → Indoleacetate + NH3 in the cytosol. Indole Acetamide Hydrolase (EC 3.5.1.4), encoded by lagg:B0E33_10030 or vei:Veis_0353.
- Serotonin + Acetyl-CoA → N-Acetylserotonin + CoA + H+ in the cytosol. Acetyl-CoA:aralkylamine N-acetyltransferase (EC 2.3.1.87), encoded by sff:FOB90_08355.

Fatty Acid Degradation
- 2 Acetyl-CoA ⇌ Acetoacetyl-CoA + CoA in the cytosol. Acetyl-Coa C-Acyltransferase, Putative / 3-Ketoacyl-Coa Thiolase, Putative (EC 2.3.1.9), encoded by gvg:HMPREF0421_21107.
- 1-Alcohol + NAD ⇌ NADH + H+ + RCHO in the cytosol. primary_alcohol:NAD+ oxidoreductase (EC 1.1.1.1, 1.1.1.71), encoded by gvh:HMPREF9231_0240 or gvg:HMPREF0421_20841.

Fatty acid elongation
- Butyryl-CoA + Acetyl-CoA ⇌ 3-Oxohexanoyl-CoA + CoA in the cytosol. Acetyl-Coa C-Acyltransferase, Putative / 3-Ketoacyl-Coa Thiolase, Putative (EC 2.3.1.16, 2.3.1.9), encoded by gvg:HMPREF0421_21107.

S-methyl-5'-thioadenosine degradation III
- H2O + H+ + 5-Methylthioadenosine ⇌ 5'-Deoxy-5'-methylthioinosine + NH3 in the cytosol. S-Methyl-5'-Thioadenosine Amidohydrolase (EC 3.5.4.31), encoded by ddl:Desdi_2652.

D-Alanine metabolism
- L-Alanine ⇌ D-Alanine in the cytosol. ALAR (EC 5.1.1.1), encoded by coa:DR71_1499 or gvg:HMPREF0421_20911 or rrs:RoseRS_2559.
- 2 D-Alanine + ATP → Ala-Ala + ADP + Phosphate + H+ in the cytosol. ALAALAr (EC 6.3.2.4), encoded by gvh:HMPREF9231_1243.

enterobacterial common antigen biosynthesis
- UDP-N-acetylglucosamine + Undecaprenylphosphate ⇌ Undecaprenyl diphospho N-acetyl-glucosamine + UMP in the cytosol. Udp-N-Acetyl-D-Glucosamine:Undecaprenyl-Phosphate N-Acetyl-D-Glucosamine Phosphotransferase (EC 2.7.8.33), encoded by gvg:HMPREF0421_20944.

glycerol degradation V
- Glycerone + Phosphoenolpyruvate → Pyruvate + Glycerone-phosphate in the cytosol. Phosphoenolpyruvate:glycerone phosphotransferase (EC 2.7.1.121), encoded by labt:FIU93_29430.

phenazine-1-carboxylate biosynthesis
- L-Glutamine + Chorismate ⇌ 2-amino-2-deoxyisochorismic acid + L-Glutamate in the cytosol. (2S)-2-Amino-4-Deoxychorismate:L-Glutamate Aminotransferase (EC 2.6.1.86), encoded by mste:MSTE_00260.

Ascorbate and aldarate metabolism
- L-Ascorbate + Protein N-pros-phosphohistidine ⇌ L-Ascorbate 6-phosphate + Protein histidine in the cytosol. rxn07486 (EC 2.7.1.69), encoded by gvh:HMPREF9231_0676.

Naphthalene degradation
- (2-Naphthyl)methanol + NAD ⇌ 2-Naphthaldehyde + NADH + H+ in the cytosol. Alcohol:Nad+ Oxidoreductase (EC 1.1.1.1), encoded by gvh:HMPREF9231_0240 or gvg:HMPREF0421_20841.
- 1-Naphthalenemethanol + NAD ⇌ 1-Naphthaldehyde + NADH + H+ in the cytosol. 1-Hydroxymethylnaphthalene:Nad+ Oxidoreductase (EC 1.1.1.1), encoded by gvh:HMPREF9231_0240 or gvg:HMPREF0421_20841.

Histidine metabolism
- imidazole acetol-phosphate + L-Glutamate ⇌ L-histidinol-phosphate + 2-Oxoglutarate in the cytosol. 5-Amino-2-oxopentanoate:2-oxoglutarate aminotransferase (EC 2.6.1.9), encoded by gvh:HMPREF9231_0222.

Synthesis and degradation of ketone bodies
- H2O + Acetyl-CoA + Acetoacetyl-CoA → CoA + H+ + HMG-CoA in the cytosol. Hydroxymethylglutaryl Coa Synthase, Mitochondrial (EC 2.3.3.10, 4.1.3.5), encoded by gvg:HMPREF0421_21109.

Retinol metabolism
- Retinol + NAD ⇌ Retinal + NADH + H+ in the cytosol. Retinol Dehydrogenase (EC 1.1.1.1, 1.1.1.105), encoded by gvg:HMPREF0421_20841.

Glutathione metabolism
- R-S-Cysteinylglycine + H2O ⇌ R-S-Alanine + Glycine in the cytosol. Cytosol Aminopeptidase (EC 3.4.11.1, 3.4.11.2, 3.4.11.23), encoded by gvh:HMPREF9231_0348.
- Cys-Gly + H2O ⇌ Glycine + L-Cysteine in the cytosol. L-cysteinylglycine dipeptidase (EC 3.4.11.1, 3.4.11.2, 3.4.11.23), encoded by gvh:HMPREF9231_0348.

L-methionine biosynthesis IV (archaea)
- 2 Reduced-ferredoxins + 3 H+ + H2S + L-Aspartate4-semialdehyde ⇌ 2 Oxidized-ferredoxins + H2O + Homocysteine in the cytosol. rxn41427_c (EC 2.8.1.m), no gene assigned.

beta-Alanine metabolism
- 3-Oxopropanoate + NADP + CoA ⇌ NADPH + CO2 + Acetyl-CoA in the cytosol. 3-Oxopropanoate:Nadp+ Oxidoreductase (Decarboxylating, Coa-Acetylating) (EC 1.2.1.18), no gene assigned.
- L-Alanine + 3-Oxopropanoate ⇌ beta-Alanine + Pyruvate in the cytosol. L-Alanine:3-oxopropanoate aminotransferase (EC 2.6.1.18), no gene assigned.

nitrite-dependent anaerobic methane oxidation
- 2 NO ⇌ O2 + N2 in the cytosol. R09996, no gene assigned.

indole-3-acetate degradation
- NADH-P-OR-NOP + O2 + 3 H+ + Anthranilate ⇌ NAD(P)+ + CO2 + NH3 + Catechol in the cytosol. Anthranilate Hydroxylase (EC 1.14.12.1), no gene assigned.

pyoverdine I biosynthesis
- L-2,4-Diaminobutyrate + 2 N5-formyl-N5-hydroxy-L-ornithine + 11 ATP + L-Glutamate + L-Lysine + L-Arginine + 2 L-Serine + L-Tyrosine + 2 L-Threonine ⇌ ferribactin + H2O + 11 PPi + 11 AMP + 22 H+ in the cytosol. rxn42091_c, no gene assigned.
- 2 N5-formyl-N5-hydroxy-L-ornithine + L-Glutamate + L-Lysine + L-Arginine + 2 L-Serine + L-Tyrosine + 2 L-Threonine + L-2,4-Diaminobutyrate ⇌ ferribactin + 12 H2O in the cytosol. RXN-11126, no gene assigned.

hypotaurine degradation
- Hypotaurine + Pyruvate ⇌ 2-sulfinoacetaldehyde + L-Alanine in the cytosol. rxn42436_c (EC 2.6.1.77), no gene assigned.
- H2O + 2-sulfinoacetaldehyde ⇌ Acetaldehyde + Sulfite in the cytosol. rxn44232_c, no gene assigned.

poly(ribitol phosphate) wall teichoic acid biosynthesis I (B. subtilis)
- UDP-N-acetyl-D-mannosamine + Undecaprenyl diphospho N-acetyl-glucosamine ⇌ N-Acetyl-beta-D-mannosaminyl-1,4-N-acetyl-D- glucosaminyldiphosphoundecaprenol + UDP in the cytosol. Udp-N-Acetyl-D-Mannosamine:N-Acetyl-Beta-D-Glucosaminyldiphosphoundecaprenol Beta-1,4-N-Acetylmannosaminyltransferase (EC 2.4.1.187), no gene assigned.

fructoselysine and psicoselysine degradation
- fructoselysine + ATP ⇌ Fructoselysine 6-phosphate + ADP + H+ in the cytosol. rxn11510 (EC 2.7.1.-, 2.7.1.218), no gene assigned.

nitrate reduction I (denitrification)
- Nitrite [extracellular] + Nitrate [extracellular] ⇌ Nitrate [cytosol] + Nitrite [cytosol]. Trans-Rxn0-239.Cp, no gene assigned.

Carotenoid biosynthesis
- Dehydrosqualene → 4,4'-Diaponeurosporene + 6 H+ in the cytosol. 4,4'-Diapophytoene:Fad Oxidoreductase (EC 1.3.8.2), no gene assigned.
- 3 FADH2 + 4,4'-Diaponeurosporene → 3 FAD + Dehydrosqualene in the cytosol. 4,4'-Diapophytoene:Fad Oxidoreductase (EC 1.3.8.o), no gene assigned.

ajugose biosynthesis I (galactinol-dependent)
- Galactinol + Stachyose ⇌ L-Inositol + Verbascose in the cytosol. RXN-8284 (EC 2.4.1.-), no gene assigned.

assimilatory sulfate reduction II
- 3 H2O + H2S + 6 Oxidized-ferredoxins ⇌ 6 H+ + Sulfite + 6 Reduced-ferredoxins in the cytosol. SULFITE-REDUCTASE-FERREDOXIN-RXN (EC 1.8.7.1), no gene assigned.

superpathway of phospholipid biosynthesis I (bacteria)
- Glycerol-3-phosphate + strcoa ⇌ CoA + 1-octadecanoyl-sn-glycerol 3-phosphate in the cytosol. Acyl-Coa:Sn-Glycerol-3-Phosphate 1-O-Acyltransferase (EC 2.3.1.15), no gene assigned.

1,3-propanediol biosynthesis (engineered)
- D-Glucose [extracellular] + H+ [extracellular] ⇌ D-Glucose [cytosol] + H+ [cytosol]. D-glucose transport in via proton symport, no gene assigned.

iron reduction and absorption
- 2 Fe2+ [extracellular] ⇌ 2 Fe2+ [cytosol]. RXN-9458.ce, no gene assigned.

hydrogen production I
- NAD + 2 H2 + 2 Oxidized-ferredoxins ⇌ NADH + 3 H+ + 2 Reduced-ferredoxins in the cytosol. bifurcating [FeFe] hydrogenase (EC 1.12.1.4), no gene assigned.